A KEGG organism pathway
Organism: Clostridium sp. MF28 (Prokaryotes > Bacteria > Clostridia > Clostridium)
Genes are placed on KEGG's reference pathway by orthology. The organism may not use every step.
Only part of this genome's gene assignments is listed here. (part 2 of 2)

Further reactions
* 2-Methylmaleate <=> D-erythro-3-Methylmalate. 2-Methylmaleate + H2O <=> D-erythro-3-Methylmalate (R03898, EC 4.2.1.35). Catalysed by 3-isopropylmalate/(R)-2-methylmalate dehydratase small subunit: leuD.
* D-Galactose <=> alpha-D-Galactose (R10619, EC 5.1.3.3). Catalysed by aldose 1-epimerase: AXY43_10495.
* 2,5-Dioxopentanoate <=> 2-Oxoglutarate. 2,5-Dioxopentanoate + NADP+ + H2O <=> 2-Oxoglutarate + NADPH + H+ (R00264, EC 1.2.1.3). Catalysed by aldehyde dehydrogenase (NAD+): AXY43_24420.
* O-Acetyl-L-serine + Hydrogen sulfide <=> L-Cysteine. O-Acetyl-L-serine + Hydrogen sulfide <=> L-Cysteine + Acetate (R00897, EC 2.5.1.47). Catalysed by cysteine synthase: AXY43_17870.
* Starch <=> D-Glucose 1-phosphate. Starch + Orthophosphate <=> Amylose + D-Glucose 1-phosphate (R02111, EC 2.4.1.1). Catalysed by glycogen phosphorylase: AXY43_12740; 4-alpha-glucanotransferase: AXY43_19060.
* Ubiquinone + NADH + H+ => Ubiquinol + NAD+. Ubiquinone + NADH + H+ + 4 H+ <=> Ubiquinol + NAD+ + 4 H+ (R11945, EC 7.1.1.2). Catalysed by NADH-quinone oxidoreductase subunit D: AXY43_02975; NADH-quinone oxidoreductase subunit F: AXY43_08705; NADH-quinone oxidoreductase subunit H: AXY43_02970.
* Retinol <=> Retinal. Retinol + NAD+ <=> Retinal + NADH + H+ (R02124, EC 1.1.1.1). Catalysed by S-(hydroxymethyl)glutathione dehydrogenase / alcohol dehydrogenase: AXY43_22295.
* Acetoacetyl-CoA <=> (S)-3-Hydroxybutanoyl-CoA. (S)-3-Hydroxybutanoyl-CoA + NADP+ <=> Acetoacetyl-CoA + NADPH + H+ (R01976, EC 1.1.1.157). Catalysed by 3-hydroxybutyryl-CoA dehydrogenase: AXY43_16155.
* Fumarate <=> L-Aspartate. L-Aspartate <=> Fumarate + Ammonia (R00490, EC 4.3.1.1). Catalysed by aspartate ammonia-lyase: AXY43_04270.
* 2-Oxoglutarate <=> L-Glutamate. 2 L-Glutamate + NADP+ <=> L-Glutamine + 2-Oxoglutarate + NADPH + H+ (R00114, EC 1.4.1.13). Catalysed by glutamate synthase (NADPH) small chain: AXY43_09280, AXY43_25660.
* Ammonia <=> Hydroxylamine. Ammonia + NAD+ + H2O <=> Hydroxylamine + NADH + H+ (R00143, EC 1.7.99.1). Catalysed by hydroxylamine reductase: AXY43_18665, AXY43_21910.
* Acetaldehyde <=> Acetate. Acetaldehyde + NAD+ + H2O <=> Acetate + NADH + H+ (R00710, EC 1.2.1.3). Catalysed by aldehyde dehydrogenase (NAD+): AXY43_24420.
* Pyruvate <=> Acetyl-CoA. Acetyl-CoA + Formate <=> CoA + Pyruvate (R00212, EC 2.3.1.54). Catalysed by formate C-acetyltransferase: AXY43_19750.
* Pyruvate <=> (S)-Lactate. (S)-Lactate + NAD+ <=> Pyruvate + NADH + H+ (R00703, EC 1.1.1.27). Catalysed by L-lactate dehydrogenase: AXY43_01915, AXY43_19765.
* Pyruvate <=> L-Cysteine. L-Cysteine + H2O <=> Hydrogen sulfide + Pyruvate + Ammonia (R00782, EC 4.4.1.13). Catalysed by cysteine-S-conjugate beta-lyase: AXY43_01475.
* L-Cystine <=> Thiocysteine. L-Cystine + H2O <=> Pyruvate + Ammonia + Thiocysteine (R02408, EC 4.4.1.13). Catalysed by cysteine-S-conjugate beta-lyase: AXY43_01475.
* D-Alanine <=> O-D-Alanyl-poly(ribitol phosphate). ATP + D-Alanine + Poly(ribitol phosphate) <=> AMP + Diphosphate + O-D-Alanyl-poly(ribitol phosphate) (R02718, EC 6.1.1.13). Catalysed by D-alanine--poly(phosphoribitol) ligase subunit 2: AXY43_09870.
* (S)-Methylmalonate semialdehyde <=> Methylmalonate. (S)-Methylmalonate semialdehyde + NAD+ + H2O <=> Methylmalonate + NADH + H+ (R03869, EC 1.2.1.3). Catalysed by aldehyde dehydrogenase (NAD+): AXY43_24420.
* Guanine <=> GMP. GMP + Diphosphate <=> Guanine + 5-Phospho-alpha-D-ribose 1-diphosphate (R01229, EC 2.4.2.22). Catalysed by xanthine phosphoribosyltransferase: AXY43_00255.
* Xanthine <=> Xanthosine 5'-phosphate. Xanthosine 5'-phosphate + Diphosphate <=> Xanthine + 5-Phospho-alpha-D-ribose 1-diphosphate (R02142, EC 2.4.2.22). Catalysed by xanthine phosphoribosyltransferase: AXY43_00255.
* Xanthosine <=> Xanthine. Xanthosine + Orthophosphate <=> Xanthine + alpha-D-Ribose 1-phosphate (R02297, EC 2.4.2.1). Catalysed by purine-nucleoside phosphorylase: AXY43_03570.
* dGTP <=> Deoxyguanosine. dGTP + H2O <=> Deoxyguanosine + Triphosphate (R01856, EC 3.1.5.1). Catalysed by dGTPase: AXY43_18990.
* Deoxyguanosine <=> Guanine. Deoxyguanosine + Orthophosphate <=> Guanine + 2-Deoxy-D-ribose 1-phosphate (R01969, EC 2.4.2.1). Catalysed by purine-nucleoside phosphorylase: AXY43_03570.
* Tetrahydrofolate <=> 5,10-Methenyltetrahydrofolate. 5'-Phosphoribosylglycinamide + 5,10-Methenyltetrahydrofolate + H2O <=> 5'-Phosphoribosyl-N-formylglycinamide + Tetrahydrofolate (R04326, EC 2.1.2.2). Catalysed by phosphoribosylglycinamide formyltransferase 1: AXY43_19990.
* Adenosine <=> Adenine. Adenosine + Orthophosphate <=> Adenine + alpha-D-Ribose 1-phosphate (R01561, EC 2.4.2.1). Catalysed by purine-nucleoside phosphorylase: AXY43_03570.
* Deoxyadenosine <=> Adenine. Deoxyadenosine + Orthophosphate <=> Adenine + 2-Deoxy-D-ribose 1-phosphate (R02557, EC 2.4.2.1). Catalysed by purine-nucleoside phosphorylase: AXY43_03570.
* Hypoxanthine <=> Deoxyinosine. Deoxyinosine + Orthophosphate <=> Hypoxanthine + 2-Deoxy-D-ribose 1-phosphate (R02748, EC 2.4.2.1). Catalysed by purine-nucleoside phosphorylase: AXY43_03570.
* 2-Oxobutanoate <=> Propanoyl-CoA. 2-Oxobutanoate + CoA <=> Propanoyl-CoA + Formate (R06987, EC 2.3.1.54). Catalysed by formate C-acetyltransferase: AXY43_19750.
* alpha-D-Glucose <=> D-Fructose (R00878, EC 5.3.1.5). Catalysed by xylose isomerase: AXY43_26875.
* D-Fructose <=> D-Fructose 6-phosphate. ATP + D-Fructose <=> ADP + D-Fructose 6-phosphate (R00760, EC 2.7.1.4). Catalysed by fructokinase: AXY43_13205.
* D-Fructose 1-phosphate <=> Glycerone phosphate. D-Fructose 1-phosphate <=> Glycerone phosphate + D-Glyceraldehyde (R02568, EC 4.1.2.13). Catalysed by fructose-bisphosphate aldolase, class II: AXY43_24150.
* D-Mannose <=> D-Mannose 6-phosphate. Protein N(pi)-phospho-L-histidine + D-Mannose <=> Protein histidine + D-Mannose 6-phosphate (R02630, EC 2.7.1.191). Catalysed by mannose PTS system EIIA component: AXY43_04755.
* alpha-D-Glucose <=> beta-D-Glucose (R01602, EC 5.1.3.3). Catalysed by aldose 1-epimerase: AXY43_10495.
* beta-D-Glucose <=> beta-D-Glucose 6-phosphate. ATP + beta-D-Glucose <=> ADP + beta-D-Glucose 6-phosphate (R01600, EC 2.7.1.2). Catalysed by glucokinase: AXY43_12565.
* CDP <=> CMP. ATP + CMP <=> ADP + CDP (R00512, EC 2.7.4.25). Catalysed by CMP/dCMP kinase: AXY43_00840.
* Chitosan <=> D-Glucosaminide. Chitosan + H2O <=> D-Glucosaminide + Chitosan (R02833, EC 3.2.1.132). Catalysed by chitosanase: AXY43_19455.
* UMP <=> Uracil. UMP + Diphosphate <=> Uracil + 5-Phospho-alpha-D-ribose 1-diphosphate (R00966, EC 2.4.2.9). Catalysed by uracil phosphoribosyltransferase: upp (AXY43_16885).
* Sucrose <=> D-Glucose + D-Fructose. Sucrose + H2O <=> D-Fructose + D-Glucose (R00801, EC 3.2.1.26). Catalysed by beta-fructofuranosidase: AXY43_07010.
* D-Glucuronolactone <=> D-Glucarate. D-Glucuronolactone + NAD+ + 2 H2O <=> D-Glucarate + NADH + H+ (R02957, EC 1.2.1.3). Catalysed by aldehyde dehydrogenase (NAD+): AXY43_24420.
* O-Succinyl-L-homoserine <=> 2-Oxobutanoate. O-Succinyl-L-homoserine + H2O <=> 2-Oxobutanoate + Succinate + Ammonia (R00999, EC 2.5.1.48). Catalysed by cystathionine gamma-synthase: AXY43_15490.
* O-Succinyl-L-homoserine <=> L-Homocysteine. O-Succinyl-L-homoserine + Hydrogen sulfide <=> L-Homocysteine + Succinate (R01288, EC 2.5.1.48). Catalysed by cystathionine gamma-synthase: AXY43_15490.
* Indole-3-acetaldehyde <=> Indole-3-acetate. Indole-3-acetaldehyde + NAD+ + H2O <=> Indole-3-acetate + NADH + H+ (R02678, EC 1.2.1.3). Catalysed by aldehyde dehydrogenase (NAD+): AXY43_24420.
* Nicotinate D-ribonucleoside <=> Nicotinate. Nicotinate D-ribonucleoside + Orthophosphate <=> Nicotinate + alpha-D-Ribose 1-phosphate + H+ (R02295, EC 2.4.2.1). Catalysed by purine-nucleoside phosphorylase: AXY43_03570.
* dCDP <=> dCMP. ATP + dCMP <=> ADP + dCDP (R01665, EC 2.7.4.25). Catalysed by CMP/dCMP kinase: AXY43_00840.
* L-Alanine <=> D-Alanine (R00401, EC 5.1.1.1). Catalysed by alanine racemase: AXY43_01755.
* O-Phospho-L-serine <=> L-Cysteine. O-Phospho-L-serine + Hydrogen sulfide <=> L-Cysteine + Orthophosphate (R07274, EC 2.5.1.47). Catalysed by cysteine synthase: AXY43_17870.
* Tryptamine <=> Indole-3-acetaldehyde. Tryptamine + H2O + Oxygen <=> Indole-3-acetaldehyde + Ammonia + Hydrogen peroxide (R02173, EC 1.4.3.4). Catalysed by monoamine oxidase: AXY43_08675.
* Maltose <=> D-Glucose. Amylose + n D-Glucose <=> n Maltose (R05196, EC 2.4.1.25). Catalysed by 4-alpha-glucanotransferase: AXY43_19060.
* Tyramine <=> 4-Hydroxyphenylacetaldehyde. Tyramine + H2O + Oxygen <=> 4-Hydroxyphenylacetaldehyde + Ammonia + Hydrogen peroxide (R02382, EC 1.4.3.4). Catalysed by monoamine oxidase: AXY43_08675.
* S-(Hydroxymethyl)glutathione <=> S-Formylglutathione. S-(Hydroxymethyl)glutathione + NAD+ <=> S-Formylglutathione + NADH + H+ (R06983, EC 1.1.1.284). Catalysed by S-(hydroxymethyl)glutathione dehydrogenase / alcohol dehydrogenase: AXY43_22295.
* Dopamine <=> 3,4-Dihydroxyphenylacetaldehyde. Dopamine + H2O + Oxygen <=> 3,4-Dihydroxyphenylacetaldehyde + Ammonia + Hydrogen peroxide (R04300, EC 1.4.3.4). Catalysed by monoamine oxidase: AXY43_08675.
* 3-Methoxytyramine <=> 3-Methoxy-4-hydroxyphenylacetaldehyde. 3-Methoxytyramine + H2O + Oxygen <=> 3-Methoxy-4-hydroxyphenylacetaldehyde + Hydrogen peroxide + Ammonia (R04890, EC 1.4.3.4). Catalysed by monoamine oxidase: AXY43_08675.
* D-Tagatose 1,6-bisphosphate <=> D-Glyceraldehyde 3-phosphate. D-Tagatose 1,6-bisphosphate <=> Glycerone phosphate + D-Glyceraldehyde 3-phosphate (R01069, EC 4.1.2.40). Catalysed by tagatose 1,6-diphosphate aldolase GatY/KbaY: kbaY (AXY43_06500).
* 4-Aminobutyraldehyde <=> 4-Aminobutanoate. 4-Aminobutyraldehyde + NADP+ + H2O <=> 4-Aminobutanoate + NADPH + H+ (R01986, EC 1.2.1.3). Catalysed by aldehyde dehydrogenase (NAD+): AXY43_24420.
* 4-Aminobutyraldehyde <=> 4-Aminobutanoate. 4-Aminobutyraldehyde + NAD+ + H2O <=> 4-Aminobutanoate + NADH + H+ (R02549, EC 1.2.1.3). Catalysed by aldehyde dehydrogenase (NAD+): AXY43_24420.
* N1-[(S)-3-amino-3-carboxypropyl]agmatine <=> N1-(3-Aminopropyl)agmatine. N1-[(S)-3-amino-3-carboxypropyl]agmatine <=> N1-(3-Aminopropyl)agmatine + CO2 (R13284, EC 4.1.1.127). Catalysed by carboxyaminopropylagmatine decarboxylase: AXY43_10210.
* L-Noradrenaline <=> 3,4-Dihydroxymandelaldehyde. L-Noradrenaline + H2O + Oxygen <=> 3,4-Dihydroxymandelaldehyde + Ammonia + Hydrogen peroxide (R02532, EC 1.4.3.4). Catalysed by monoamine oxidase: AXY43_08675.
* 3,4-Dihydroxymandelaldehyde <=> L-Adrenaline. L-Adrenaline + H2O + Oxygen <=> 3,4-Dihydroxymandelaldehyde + Methylamine + Hydrogen peroxide (R02919, EC 1.4.3.4). Catalysed by monoamine oxidase: AXY43_08675.
* L-Metanephrine <=> 3-Methoxy-4-hydroxyphenylglycolaldehyde. L-Metanephrine + H2O + Oxygen <=> 3-Methoxy-4-hydroxyphenylglycolaldehyde + Hydrogen peroxide + Methylamine (R04894, EC 1.4.3.4). Catalysed by monoamine oxidase: AXY43_08675.
* 3,4-Dihydroxymandelaldehyde <=> 3,4-Dihydroxyphenylethyleneglycol. 3,4-Dihydroxyphenylethyleneglycol + NAD+ <=> 3,4-Dihydroxymandelaldehyde + NADH + H+ (R04880, EC 1.1.1.1). Catalysed by S-(hydroxymethyl)glutathione dehydrogenase / alcohol dehydrogenase: AXY43_22295.
* L-Normetanephrine <=> 3-Methoxy-4-hydroxyphenylglycolaldehyde. L-Normetanephrine + H2O + Oxygen <=> 3-Methoxy-4-hydroxyphenylglycolaldehyde + Ammonia + Hydrogen peroxide (R04893, EC 1.4.3.4). Catalysed by monoamine oxidase: AXY43_08675.
* Galactitol <=> Galactitol 1-phosphate. Galactitol + Protein N(pi)-phospho-L-histidine <=> Galactitol 1-phosphate + Protein histidine (R05570, EC 2.7.1.200). Catalysed by galactitol PTS system EIIB component: AXY43_00615.
* Raffinose <=> Melibiose. Raffinose + H2O <=> Melibiose + D-Fructose (R02410, EC 3.2.1.26). Catalysed by beta-fructofuranosidase: AXY43_07010.
* Stachyose <=> D-Gal alpha 1->6D-Gal alpha 1->6D-Glucose. Stachyose + H2O <=> D-Gal alpha 1->6D-Gal alpha 1->6D-Glucose + D-Fructose (R03635, EC 3.2.1.26). Catalysed by beta-fructofuranosidase: AXY43_07010.
* sn-Glycerol 3-phosphate <=> Glycerol. ATP + Glycerol <=> ADP + sn-Glycerol 3-phosphate (R00847, EC 2.7.1.30). Catalysed by glycerol kinase: glpK (AXY43_10670).
* 1,2-Diacyl-sn-glycerol <=> 3-D-Glucosyl-1,2-diacylglycerol. UDP-glucose + 1,2-Diacyl-sn-glycerol <=> UDP + 3-D-Glucosyl-1,2-diacylglycerol (R02689, EC 2.4.1.315). Catalysed by processive 1,2-diacylglycerol beta-glucosyltransferase: AXY43_16845.
* 3-D-Glucosyl-1,2-diacylglycerol <=> Diglucosyldiacylglycerol. 3-D-Glucosyl-1,2-diacylglycerol + UDP-glucose <=> Diglucosyldiacylglycerol + UDP (R04377, EC 2.4.1.315). Catalysed by processive 1,2-diacylglycerol beta-glucosyltransferase: AXY43_16845.
* Diglucosyldiacylglycerol <=> Glycerophosphoglycoglycerolipid. Phosphatidylglycerol + Diglucosyldiacylglycerol <=> 1,2-Diacyl-sn-glycerol + Glycerophosphoglycoglycerolipid (R05081, EC 2.7.8.20). Catalysed by lipoteichoic acid synthase: AXY43_16700.
* alpha-Kojibiosyldiacylglycerol <=> Glycerophosphoglycoglycerolipid. Phosphatidylglycerol + alpha-Kojibiosyldiacylglycerol <=> 1,2-Diacyl-sn-glycerol + Glycerophosphoglycoglycerolipid (R10849, EC 2.7.8.20). Catalysed by lipoteichoic acid synthase: AXY43_16700.
* N-Acetyl-D-glucosamine 6-phosphate <=> N-Acetylmuramic acid 6-phosphate. (R)-Lactate + N-Acetyl-D-glucosamine 6-phosphate <=> N-Acetylmuramic acid 6-phosphate + H2O (R08555, EC 4.2.1.126). Catalysed by N-acetylmuramic acid 6-phosphate etherase: murQ (AXY43_24215).
* Cardiolipin <=> Phosphatidylglycerol. 2 Phosphatidylglycerol <=> Cardiolipin + Glycerol (R07390, EC 2.7.8.-). Catalysed by cardiolipin synthase A/B: AXY43_11000.
* D-Glucose 6-phosphate <=> D-Glucose. ATP + D-Glucose <=> ADP + D-Glucose 6-phosphate (R00299, EC 2.7.1.2). Catalysed by glucokinase: AXY43_12565.
* Glutathione disulfide <=> Glutathione. Hydrogen peroxide + 2 Glutathione <=> Glutathione disulfide + 2 H2O (R00274, EC 1.11.1.9). Catalysed by glutathione peroxidase: AXY43_15820.
* L-Fuculose 1-phosphate <=> Glycerone phosphate. L-Fuculose 1-phosphate <=> Glycerone phosphate + (S)-Lactaldehyde (R02262, EC 4.1.2.17). Catalysed by L-fuculose-phosphate aldolase: AXY43_04435.
* L-Asparagine <=> L-Aspartate. ATP + L-Aspartate + L-Glutamine + H2O <=> AMP + Diphosphate + L-Asparagine + L-Glutamate (R00578, EC 6.3.5.4). Catalysed by asparagine synthase (glutamine-hydrolysing): AXY43_19865.
* Ethanol <=> Acetaldehyde. Ethanol + NAD+ <=> Acetaldehyde + NADH + H+ (R00754, EC 1.1.1.1). Catalysed by S-(hydroxymethyl)glutathione dehydrogenase / alcohol dehydrogenase: AXY43_22295.
* D-Xylose <=> D-Xylulose (R01432, EC 5.3.1.5). Catalysed by xylose isomerase: AXY43_26875.
* O-Acetyl-L-homoserine <=> L-Homocysteine. O-Acetyl-L-homoserine + Thiosulfate + Thioredoxin + H+ <=> L-Homocysteine + Sulfite + Thioredoxin disulfide + Acetate (R02026). Catalysed by cystathionine gamma-synthase: AXY43_15490.
* Imidazole-4-acetaldehyde <=> Imidazole-4-acetate. Imidazole-4-acetaldehyde + NAD+ + H2O <=> Imidazole-4-acetate + NADH + H+ (R04065, EC 1.2.1.3). Catalysed by aldehyde dehydrogenase (NAD+): AXY43_24420.
* N-Methylhistamine <=> Methylimidazole acetaldehyde. N-Methylhistamine + H2O + Oxygen <=> Methylimidazole acetaldehyde + Ammonia + Hydrogen peroxide (R04674, EC 1.4.3.4). Catalysed by monoamine oxidase: AXY43_08675.
* Nicotinamide-beta-riboside <=> Nicotinamide. Nicotinamide-beta-riboside + Orthophosphate <=> Nicotinamide + alpha-D-Ribose 1-phosphate (R02294, EC 2.4.2.1). Catalysed by purine-nucleoside phosphorylase: AXY43_03570.
* Deoxyuridine <=> Uracil. Deoxyuridine + Orthophosphate <=> Uracil + 2-Deoxy-D-ribose 1-phosphate (R02484, EC 2.4.2.1). Catalysed by purine-nucleoside phosphorylase: AXY43_03570.
* UDP-N-acetylmuramoyl-L-alanine <=> UDP-N-acetylmuramoyl-L-alanyl-D-glutamate. ATP + UDP-N-acetylmuramoyl-L-alanine + D-Glutamate <=> ADP + Orthophosphate + UDP-N-acetylmuramoyl-L-alanyl-D-glutamate (R02783, EC 6.3.2.9). Catalysed by UDP-N-acetylmuramoylalanine--D-glutamate ligase: murD (AXY43_14785).
* 5-Hydroxyindoleacetaldehyde <=> Serotonin. Serotonin + H2O + Oxygen <=> 5-Hydroxyindoleacetaldehyde + Ammonia + Hydrogen peroxide (R02908, EC 1.4.3.4). Catalysed by monoamine oxidase: AXY43_08675.
* 3-Mercaptolactate <=> Mercaptopyruvate. 3-Mercaptolactate + NAD+ <=> Mercaptopyruvate + NADH + H+ (R03104, EC 1.1.1.27). Catalysed by L-lactate dehydrogenase: AXY43_01915, AXY43_19765.
* O-Acetyl-L-homoserine <=> L-Cystathionine. O-Acetyl-L-homoserine + L-Cysteine <=> L-Cystathionine + Acetate (R03217, EC 2.5.1.48). Catalysed by cystathionine gamma-synthase: AXY43_15490.
* 4-Trimethylammoniobutanal <=> 4-Trimethylammoniobutanoate. 4-Trimethylammoniobutanal + NAD+ + H2O <=> 4-Trimethylammoniobutanoate + NADH + H+ (R03283, EC 1.2.1.3). Catalysed by aldehyde dehydrogenase (NAD+): AXY43_24420.
* D-Allose 6-phosphate <=> D-Allulose 6-phosphate (R09030, EC 5.3.1.6). Catalysed by ribose 5-phosphate isomerase B: AXY43_15430.
* Glutaminyl-tRNA <=> L-Glutamine. ATP + L-Glutamine + tRNA(Gln) <=> AMP + Diphosphate + Glutaminyl-tRNA (R03652, EC 6.1.1.18). Catalysed by glutaminyl-tRNA synthetase: AXY43_21880.
* Aminoacetone <=> Methylglyoxal. Aminoacetone + H2O + Oxygen <=> Methylglyoxal + Ammonia + Hydrogen peroxide (R02529, EC 1.4.3.4). Catalysed by monoamine oxidase: AXY43_08675.
* 5-Hydroxyindoleacetaldehyde <=> 5-Hydroxyindoleacetate. 5-Hydroxyindoleacetaldehyde + NAD+ + H2O <=> 5-Hydroxyindoleacetate + H+ + NADH (R04903, EC 1.2.1.3). Catalysed by aldehyde dehydrogenase (NAD+): AXY43_24420.
* 5-Hydroxykynurenamine <=> 4,6-Dihydroxyquinoline. 5-Hydroxykynurenamine + H2O + Oxygen <=> 4,6-Dihydroxyquinoline + Ammonia + Hydrogen peroxide + H2O (R04908, EC 1.4.3.4). Catalysed by monoamine oxidase: AXY43_08675.
* L-Selenocysteine <=> L-Selenocystathionine. O-Phosphorylhomoserine + L-Selenocysteine <=> L-Selenocystathionine + Orthophosphate (R04944, EC 2.5.1.48). Catalysed by cystathionine gamma-synthase: AXY43_15490.
* L-Selenocystathionine <=> Selenohomocysteine. L-Selenocystathionine + H2O <=> Selenohomocysteine + Ammonia + Pyruvate (R04941, EC 4.4.1.13). Catalysed by cysteine-S-conjugate beta-lyase: AXY43_01475.
* L-Selenocysteine <=> L-Selenocystathionine. O-Succinyl-L-homoserine + L-Selenocysteine <=> L-Selenocystathionine + Succinate (R04946, EC 2.5.1.48). Catalysed by cystathionine gamma-synthase: AXY43_15490.
* trans-3-Chloroacrylic acid <=> trans-3-Chloroallyl aldehyde. trans-3-Chloroallyl aldehyde + H2O <=> trans-3-Chloroacrylic acid + 2 H+ (R05237, EC 1.2.1.3). Catalysed by aldehyde dehydrogenase (NAD+): AXY43_24420.
* trans-3-Chloroallyl aldehyde <=> trans-3-Chloro-2-propene-1-ol. trans-3-Chloro-2-propene-1-ol + NAD+ <=> trans-3-Chloroallyl aldehyde + NADH + H+ (R05233, EC 1.1.1.1). Catalysed by S-(hydroxymethyl)glutathione dehydrogenase / alcohol dehydrogenase: AXY43_22295.
* cis-3-Chloroacrylic acid <=> cis-3-Chloroallyl aldehyde. cis-3-Chloroallyl aldehyde + H2O <=> cis-3-Chloroacrylic acid + 2 H+ (R05238, EC 1.2.1.3). Catalysed by aldehyde dehydrogenase (NAD+): AXY43_24420.
* cis-3-Chloroallyl aldehyde <=> cis-3-Chloro-2-propene-1-ol. cis-3-Chloro-2-propene-1-ol + NAD+ <=> cis-3-Chloroallyl aldehyde + NADH + H+ (R05234, EC 1.1.1.1). Catalysed by S-(hydroxymethyl)glutathione dehydrogenase / alcohol dehydrogenase: AXY43_22295.
* Chloroacetic acid <=> Chloroacetaldehyde. Chloroacetaldehyde + NAD+ + H2O <=> Chloroacetic acid + NADH + H+ (R05286, EC 1.2.1.3). Catalysed by aldehyde dehydrogenase (NAD+): AXY43_24420.
* D-Sorbitol <=> Sorbitol 6-phosphate. Protein N(pi)-phospho-L-histidine + D-Sorbitol <=> Protein histidine + Sorbitol 6-phosphate (R05820, EC 2.7.1.198). Catalysed by glucitol/sorbitol PTS system EIIC component: srlA (AXY43_16210).
* N-Acetyl-D-galactosamine <=> N-Acetyl-D-galactosamine 6-phosphate. N-Acetyl-D-galactosamine + Protein N(pi)-phospho-L-histidine <=> N-Acetyl-D-galactosamine 6-phosphate + Protein histidine (R08366, EC 2.7.1.-). Catalysed by N-acetylgalactosamine PTS system EIIA component: AXY43_02480.
* D-Galactosamine <=> D-Galactosamine 6-phosphate. D-Galactosamine + Protein N(pi)-phospho-L-histidine <=> D-Galactosamine 6-phosphate + Protein histidine (R08367, EC 2.7.1.-). Catalysed by N-acetylgalactosamine PTS system EIIA component: AXY43_02480.

Other genes on the map
* AXY43_12375: penicillin-binding protein [K05364]
* AXY43_22685: stage V sporulation protein D [K08384]

This pathway is Metabolic pathways - Clostridium sp. MF28.
KEGG pathway clom01100

Modules complete in this genome
* Valine/isoleucine biosynthesis, pyruvate => valine / 2-oxobutanoate => isoleucine (M00019)
* Cysteine biosynthesis, serine => cysteine (M00021)
* Tryptophan biosynthesis, chorismate => tryptophan (M00023)
* Histidine biosynthesis, PRPP => histidine (M00026)
* Ornithine biosynthesis, glutamate => ornithine (M00028)
* Formaldehyde assimilation, ribulose monophosphate pathway (M00345)
* Pentose phosphate pathway, non-oxidative phase, fructose-6P => ribose-5P (M00007)
* Proline biosynthesis, glutamate => proline (M00015)
* Coenzyme A biosynthesis, pantothenate => CoA (M00120)
* Cobalamin biosynthesis, cobyrinate a,c-diamide => cobalamin (M00122)
* UDP-Glc biosynthesis, Glc => UDP-Glc (M00549)
* Galactose degradation, Leloir pathway, galactose => alpha-D-glucose-1P (M00632)
* Isoleucine biosynthesis, threonine => 2-oxobutanoate => isoleucine (M00570)
* Pentose phosphate pathway, archaea, fructose-6P => ribose-5P (M00580)
* Leucine biosynthesis, 2-oxoisovalerate => 2-oxoisocaproate (M00432)
* Pyruvate oxidation, pyruvate => acetyl-CoA (M00307)
* Heme biosynthesis, archaea, siroheme => heme (M00847)
* Glycogen degradation, glycogen => glucose-6P (M00855)
* dTDP-L-Rha biosynthesis, Glc-1P => dTDP-L-Rha (M00793)
* UDP-GlcNAc biosynthesis, prokaryotes, Fru-6P => UDP-GlcNAc (M00909)
* UDP-MurNAc biosynthesis, Fru-6P => UDP-MurNAc (M00995)
* PreQ1 biosynthesis, GTP => 7-Aminomethyl-7-deazaguanine (M00988)
